One subsystem of Path2Models BMID000000142499, a genome-scale metabolic model of Candidatus Kinetoplastibacterium galatii TCC219: 42 reactions and 10 genes.
The model assigns no subsystems; reactions are grouped by the KEGG pathway of their KEGG reaction, so a group may be only a fragment of its pathway. Arrows are two-way because the pipeline did not curate directions.

1. R07765, EC 1.3.1.93
   H(+) + NADH(2-) + (2E)-Octadecenoyl-[acp] <=> Octadecanoyl-[acyl-carrier protein] + NAD(+)  (intracellular)
   Genes: ST1E_0023

2. Hexadecanoyl-[acyl-carrier protein]:malonyl-CoA C-acyltransferase(decarboxylating, oxoacyl- and enoyl-reducing), EC 1.3.1.9, 2.3.1.86
   H(+) + NADH(2-) + trans-Hexadec-2-enoyl-[acp] <=> NAD(+) + palmitoyl-[acyl-carrier protein]  (intracellular)
   Genes: ST1E_0023

3. R07762, EC 2.3.1.179, 2.3.1.199, 2.3.1.41
   CO(2) + 3-Oxostearoyl-[acp] + holo-[acyl-carrier protein] <=> carboxyacetyl-[acyl-carrier protein] + palmitoyl-[acyl-carrier protein]  (intracellular)
   Genes: ST1E_0824

4. Hexadecanoyl-[acyl-carrier protein:malonyl-CoA C-acyltransferase(decarboxylating, oxoacyl- and enoyl-reducing and thioester-hydrolysing), EC 1.3.1.10, 2.3.1.85
   H(+) + trans-Hexadec-2-enoyl-[acp] + NADPH <=> NADP(+) + palmitoyl-[acyl-carrier protein]  (intracellular)
   Genes: ST1E_0023

5. R07763, EC 1.1.1.100
   H(+) + 3-Oxostearoyl-[acp] + NADPH <=> 3-Hydroxyoctadecanoyl-[acp] + NADP(+)  (intracellular)
   Genes: ST1E_0826

6. R07764, EC 4.2.1.134
   H2O + (2E)-Octadecenoyl-[acp] <=> 3-Hydroxyoctadecanoyl-[acp]  (intracellular)
   Genes: ST1E_0643

7. (3R)-3-Hydroxypalmitoyl-[acyl-carrier-protein]:NADP+ oxidoreductase, EC 1.1.1.100, 2.3.1.85, 2.3.1.86
   H(+) + 3-oxopalmitoyl-[acyl-carrier protein] + NADPH <=> (3R)-3-Hydroxypalmitoyl-[acyl-carrier protein] + NADP(+)  (intracellular)
   Genes: ST1E_0826

8. (3R)-3-Hydroxypalmitoyl-[acyl-carrier-protein] hydro-lyase, EC 2.3.1.85, 2.3.1.86, 4.2.1.59, 4.2.1.61
   H2O + trans-Hexadec-2-enoyl-[acp] <=> (3R)-3-Hydroxypalmitoyl-[acyl-carrier protein]  (intracellular)
   Genes: ST1E_0643

9. (3R)-3-Hydroxytetradecanoyl-[acyl-carrier-protein]:NADP+ oxidoreductase, EC 1.1.1.100, 2.3.1.85, 2.3.1.86
   H(+) + 3-Oxotetradecanoyl-[acp] + NADPH <=> (3R)-3-Hydroxytetradecanoyl-[acyl-carrier protein] + NADP(+)  (intracellular)
   Genes: ST1E_0826

10. (3R)-3-Hydroxypalmitoyl-[acyl-carrier-protein] hydro-lyase, EC 2.3.1.85, 2.3.1.86, 4.2.1.59, 4.2.1.61
   H2O + trans-Tetradec-2-enoyl-[acp] <=> (3R)-3-Hydroxytetradecanoyl-[acyl-carrier protein]  (intracellular)
   Genes: ST1E_0643

11. (3R)-3-Hydroxydodecanoyl-[acyl-carrier-protein]:NADP+ oxidoreductase, EC 1.1.1.100, 2.3.1.85, 2.3.1.86
   H(+) + 3-Oxododecanoyl-[acp] + NADPH <=> (R)-3-Hydroxydodecanoyl-[acp] + NADP(+)  (intracellular)
   Genes: ST1E_0826

12. (3R)-3-Hydroxybutanoyl-[acyl-carrier-protein] hydro-lyase, EC 2.3.1.85, 2.3.1.86, 4.2.1.58, 4.2.1.59, 4.2.1.60, 4.2.1.61
   H2O + trans-Dodec-2-enoyl-[acp] <=> (R)-3-Hydroxydodecanoyl-[acp]  (intracellular)
   Genes: ST1E_0643

13. (3R)-3-Hydroxydecanoyl-[acyl-carrier-protein]:NADP+ oxidoreductase, EC 1.1.1.100, 2.3.1.85, 2.3.1.86
   H(+) + 3-Oxodecanoyl-[acp] + NADPH <=> (3R)-3-Hydroxydecanoyl-[acyl-carrier protein] + NADP(+)  (intracellular)
   Genes: ST1E_0826

14. (3R)-3-Hydroxybutanoyl-[acyl-carrier-protein] hydro-lyase, EC 2.3.1.85, 2.3.1.86, 4.2.1.58, 4.2.1.59, 4.2.1.60, 4.2.1.61
   H2O + trans-Dec-2-enoyl-[acp] <=> (3R)-3-Hydroxydecanoyl-[acyl-carrier protein]  (intracellular)
   Genes: ST1E_0643

15. (3R)-3-Hydroxyoctanoyl-[acyl-carrier-protein]:NADP+ oxidoreductase, EC 1.1.1.100, 2.3.1.85, 2.3.1.86
   H(+) + 3-Oxooctanoyl-[acp] + NADPH <=> (3R)-3-Hydroxyoctanoyl-[acyl-carrier protein] + NADP(+)  (intracellular)
   Genes: ST1E_0826

16. (3R)-3-Hydroxybutanoyl-[acyl-carrier-protein] hydro-lyase, EC 2.3.1.85, 2.3.1.86, 4.2.1.58, 4.2.1.59, 4.2.1.61
   H2O + trans-Oct-2-enoyl-[acp] <=> (3R)-3-Hydroxyoctanoyl-[acyl-carrier protein]  (intracellular)
   Genes: ST1E_0643

17. (3R)-3-Hydroxyhexanoyl-[acyl-carrier-protein]:NADP+ oxidoreductase, EC 1.1.1.100, 2.3.1.85, 2.3.1.86
   H(+) + 3-Oxohexanoyl-[acp] + NADPH <=> (R)-3-Hydroxyhexanoyl-[acp] + NADP(+)  (intracellular)
   Genes: ST1E_0826

18. (3R)-3-Hydroxybutanoyl-[acyl-carrier-protein] hydro-lyase, EC 2.3.1.85, 2.3.1.86, 4.2.1.58, 4.2.1.59
   H2O + trans-Hex-2-enoyl-[acp] <=> (R)-3-Hydroxyhexanoyl-[acp]  (intracellular)
   Genes: ST1E_0643

19. (3R)-3-Hydroxybutanoyl-[acyl-carrier protein]:NADP+ oxidoreductase, EC 1.1.1.100, 2.3.1.85, 2.3.1.86
   H(+) + acetoacetyl-[acyl-carrier protein] + NADPH <=> NADP(+) + (3R)-3-Hydroxybutanoyl-[acyl-carrier protein]  (intracellular)
   Genes: ST1E_0826

20. (3R)-3-Hydroxybutanoyl-[acyl-carrier-protein] hydro-lyase, EC 4.2.1.58, 4.2.1.59
   H2O + But-2-enoyl-[acyl-carrier protein] <=> (3R)-3-Hydroxybutanoyl-[acyl-carrier protein]  (intracellular)
   Genes: ST1E_0643

21. Tetradecanoyl-[acyl-carrier protein]:malonyl-CoA C-acyltransferase(decarboxylating, oxoacyl- and enoyl-reducing and thioester-hydrolysing), EC 1.3.1.10, 2.3.1.85
   H(+) + trans-Tetradec-2-enoyl-[acp] + NADPH <=> NADP(+) + myristoyl-[acyl-carrier protein]  (intracellular)
   Genes: ST1E_0023

22. Tetradecanoyl-[acyl-carrier protein]:malonyl-[acyl-carrier-protein] C-acyltransferase (decarboxylating), EC 2.3.1.179, 2.3.1.180, 2.3.1.41, 2.3.1.85, 2.3.1.86
   CO(2) + 3-oxopalmitoyl-[acyl-carrier protein] + holo-[acyl-carrier protein] <=> carboxyacetyl-[acyl-carrier protein] + myristoyl-[acyl-carrier protein]  (intracellular)
   Genes: ST1E_0824

23. Acyl-[acyl-carrier-protein]:malonyl-[acyl-carrier-protein] C-acyltransferase (decarboxylating), EC 2.3.1.179, 2.3.1.180, 2.3.1.41, 2.3.1.85, 2.3.1.86
   acetyl-[acyl-carrier protein] + carboxyacetyl-[acyl-carrier protein] <=> acetoacetyl-[acyl-carrier protein] + CO(2) + holo-[acyl-carrier protein]  (intracellular)
   Genes: ST1E_0829 or ST1E_0824

24. acetyl-CoA:[acyl-carrier-protein] S-acetyltransferase, EC 2.3.1.179, 2.3.1.180, 2.3.1.38, 2.3.1.41, 2.3.1.85, 2.3.1.86
   CoA + acetyl-[acyl-carrier protein] <=> acetyl-CoA(4-) + holo-[acyl-carrier protein]  (intracellular)
   Genes: ST1E_0829

25. dodecanoyl-[acyl-carrier-protein]:malonyl-[acyl-carrier-protein] C-acyltransferase (decarboxylating), EC 2.3.1.179, 2.3.1.180, 2.3.1.41, 2.3.1.85, 2.3.1.86
   CO(2) + 3-Oxotetradecanoyl-[acp] + holo-[acyl-carrier protein] <=> carboxyacetyl-[acyl-carrier protein] + a dodecanoyl-[acp]  (intracellular)
   Genes: ST1E_0824

26. Dodecanoyl-[acyl-carrier protein]:malonyl-CoA C-acyltransferase(decarboxylating, oxoacyl- and enoyl-reducing), EC 1.3.1.9, 2.3.1.86
   H(+) + NADH(2-) + trans-Dodec-2-enoyl-[acp] <=> a dodecanoyl-[acp] + NAD(+)  (intracellular)
   Genes: ST1E_0023

27. Dodecanoyl-[acyl-carrier protein]: malonyl-CoA C-acyltransferase(decarboxylating, oxoacyl- and enoyl-reducing and thioester-hydrolysing), EC 1.3.1.10, 2.3.1.85
   H(+) + trans-Dodec-2-enoyl-[acp] + NADPH <=> NADP(+) + a dodecanoyl-[acp]  (intracellular)
   Genes: ST1E_0023

28. Decanoyl-[acyl-carrier protein]:malonyl-CoA C-acyltransferase(decarboxylating, oxoacyl- and enoyl-reducing and thioester-hydrolysing), EC 1.3.1.10, 2.3.1.85
   H(+) + trans-Dec-2-enoyl-[acp] + NADPH <=> decanoyl-[acyl-carrier protein] + NADP(+)  (intracellular)
   Genes: ST1E_0023

29. Decanoyl-[acyl-carrier protein]:malonyl-[acyl-carrier-protein] C-acyltransferase (decarboxylating), EC 2.3.1.179, 2.3.1.180, 2.3.1.41, 2.3.1.85, 2.3.1.86
   CO(2) + 3-Oxododecanoyl-[acp] + holo-[acyl-carrier protein] <=> decanoyl-[acyl-carrier protein] + carboxyacetyl-[acyl-carrier protein]  (intracellular)
   Genes: ST1E_0824

30. Decanoyl-[acyl-carrier protein]:malonyl-CoA C-acyltransferase(decarboxylating, oxoacyl- and enoyl-reducing), EC 1.3.1.9, 2.3.1.86
   H(+) + NADH(2-) + trans-Dec-2-enoyl-[acp] <=> decanoyl-[acyl-carrier protein] + NAD(+)  (intracellular)
   Genes: ST1E_0023

31. Tetradecanoyl-[acyl-carrier protein]:malonyl-CoA C-acyltransferase(decarboxylating, oxoacyl- and enoyl-reducing), EC 1.3.1.9, 2.3.1.86
   H(+) + NADH(2-) + trans-Tetradec-2-enoyl-[acp] <=> myristoyl-[acyl-carrier protein] + NAD(+)  (intracellular)
   Genes: ST1E_0023

32. Octanoyl-[acyl-carrier protein]:malonyl-CoA C-acyltransferase(decarboxylating, oxoacyl- and enoyl-reducing), EC 1.3.1.9, 2.3.1.86
   H(+) + NADH(2-) + trans-Oct-2-enoyl-[acp] <=> NAD(+) + octanoyl-[acyl-carrier protein]  (intracellular)
   Genes: ST1E_0023

33. Hexanoyl-[acyl-carrier protein]:malonyl-CoA C-acyltransferase(decarboxylating, oxoacyl- and enoyl-reducing), EC 1.3.1.9, 2.3.1.86
   H(+) + NADH(2-) + trans-Hex-2-enoyl-[acp] <=> Hexanoyl-[acp] + NAD(+)  (intracellular)
   Genes: ST1E_0023

34. hexanoyl-[acyl-carrier protein]:malonyl-[acyl-carrier-protein] C-acyltransferase (decarboxylating), EC 2.3.1.179, 2.3.1.180, 2.3.1.41, 2.3.1.85, 2.3.1.86
   CO(2) + 3-Oxooctanoyl-[acp] + holo-[acyl-carrier protein] <=> carboxyacetyl-[acyl-carrier protein] + Hexanoyl-[acp]  (intracellular)
   Genes: ST1E_0824

35. Hexanoyl-[acyl-carrier protein]:oxoacyl- and enoyl-reducing and thioester-hydrolysing), EC 1.3.1.10, 2.3.1.85
   H(+) + trans-Hex-2-enoyl-[acp] + NADPH <=> Hexanoyl-[acp] + NADP(+)  (intracellular)
   Genes: ST1E_0023

36. Octanoyl-[acyl-carrier protein]:malonyl-CoA C-acyltransferase(decarboxylating, oxoacyl- and enoyl-reducing and thioester-hydrolysing), EC 1.3.1.10, 2.3.1.85
   H(+) + trans-Oct-2-enoyl-[acp] + NADPH <=> NADP(+) + octanoyl-[acyl-carrier protein]  (intracellular)
   Genes: ST1E_0023

37. Butyryl-[acyl-carrier protein]:malonyl-CoA C-acyltransferase(decarboxylating, oxoacyl- and enoyl-reducing and thioester-hydrolysing), EC 1.3.1.10
   H(+) + But-2-enoyl-[acyl-carrier protein] + NADPH <=> Butyryl-[acp] + NADP(+)  (intracellular)
   Genes: ST1E_0023

38. butyryl-[acyl-carrier protein]:malonyl-[acyl-carrier-protein] C-acyltransferase (decarboxylating), EC 2.3.1.179, 2.3.1.180, 2.3.1.41, 2.3.1.85, 2.3.1.86
   CO(2) + 3-Oxohexanoyl-[acp] + holo-[acyl-carrier protein] <=> carboxyacetyl-[acyl-carrier protein] + Butyryl-[acp]  (intracellular)
   Genes: ST1E_0824

39. Butyryl-[acyl-carrier protein]:malonyl-CoA C-acyltransferase(decarboxylating, oxoacyl- and enoyl-reducing), EC 1.3.1.9, 2.3.1.86
   H(+) + NADH(2-) + But-2-enoyl-[acyl-carrier protein] <=> Butyryl-[acp] + NAD(+)  (intracellular)
   Genes: ST1E_0023

40. Octanoyl-[acyl-carrier protein]:malonyl-[acyl-carrier-protein] C-acyltransferase (decarboxylating), EC 2.3.1.179, 2.3.1.180, 2.3.1.41, 2.3.1.85, 2.3.1.86
   CO(2) + 3-Oxodecanoyl-[acp] + holo-[acyl-carrier protein] <=> carboxyacetyl-[acyl-carrier protein] + octanoyl-[acyl-carrier protein]  (intracellular)
   Genes: ST1E_0824

41. Malonyl-CoA:[acyl-carrier-protein] S-malonyltransferase, EC 2.3.1.0, 2.3.1.39, 2.3.1.85, 2.3.1.86
   CoA + carboxyacetyl-[acyl-carrier protein] <=> malonyl-CoA(5-) + holo-[acyl-carrier protein]  (intracellular)
   Genes: ST1E_0828

42. Acetyl-CoA:carbon-dioxide ligase (ADP-forming), EC 6.4.1.2
   H(+) + malonyl-CoA(5-) + ADP + phosphate <=> acetyl-CoA(4-) + ATP + bicarbonate  (intracellular)
   Genes: ST1E_0045 or ST1E_0046 or ST1E_0439 or ST1E_0837

Genes: ST1E_0023, ST1E_0643, ST1E_0824, ST1E_0826, ST1E_0829, ST1E_0828, ST1E_0045, ST1E_0046, ST1E_0439, ST1E_0837

Subsystem: Fatty acid biosynthesis